One subsystem of AGORA2 Lactobacillus acidipiscis KCTC 13900, a genome-scale metabolic model of Lactobacillus acidipiscis KCTC 13900, version 2.01: 55 reactions and 21 genes.
Reactions are grouped by the subsystem they have in other AGORA2 strains.

- N-Acetyl-beta-D-mannosaminyl-1,4-N-acetyl-D- glucosaminyldiphosphoundecaprenol + 45 CDPglycerol <-> 45 CMP + 45 H+ + Prenol-45n teichoic acid in the cytoplasm. CDP-glycerol polyglycerophosphate glycerophosphotransferase, encoded by (GSS_RS06485 or GSS_RS08830 or GSS_RS14085) and (GSS_RS03885 or GSS_RS08820).
- 45 D-alanine + 45 ATP + Prenol-45n teichoic acid -> 45 AMP + 45 H2O + 45 Diphosphate + Prenol-45n teichoic acid-alanine substituted in the cytoplasm. D-alanine-polyphosphoribitol ligase, no gene assigned.
- Peptidoglycan polymer (n-1 subunits) + Prenol-45n teichoic acid-alanine substituted <-> glycerol teichoic acid (n=45), linked, D-ala substituted + Undecaprenyl phosphate in the cytoplasm. Teichoic acid D-alanine substituted export, encoded by GSS_RS12765 and (GSS_RS08835 or GSS_RS06475).
- UDP-N-acetyl-alpha-D-glucosamine(2-) + Undecaprenyl phosphate -> UMP + Undecaprenyl diphospho N-acetyl-glucosamine in the cytoplasm. UDP-N-acetylglucosamine:undecaprenylphosphate N-acetylglucosamine -1-phosphate transferase (EC 2.7.8.33), encoded by GSS_RS06450.
- H2O + 30 UDP-N-acetyl-D-galactosamine(2-) + 30 UDPglucose <-> minor teichoic acid (acetylgalactosamine glucose phosphate, n=30) + 30 UDP + 30 UMP in the cytoplasm. Minor teichoic acid synthesis (n=30), no gene assigned.
- UDP-N-acetylmuramoyl-L-alanyl-gamma-D-glutamyl-L-lysyl-D-alanyl-D-alanine + Undecaprenyl phosphate -> Undecaprenyl-diphospho-N-acetylmuramoyl-L-alanyl-gamma-D-glutamyl-L-lysyl-D-alanyl-D-alanine + UMP in the cytoplasm. phospho-N-acetylmuramoyl-pentapeptide-transferase (gamma-glutamate) (EC 2.7.8.13), encoded by GSS_RS01275.
- Undecaprenyl phosphate + UDP-N-acetylmuramoyl-L-alanyl-D-glutamyl-meso-2,6-diaminopimeloyl-D-alanyl-D-alanine -> Undecaprenyl-diphospho-N-acetylmuramoyl-L-alanyl-D-glutamyl-meso-2,6-diaminopimeloyl-D-alanyl-D-alanine + UMP in the cytoplasm. phospho-N-acetylmuramoyl-pentapeptide-transferase (meso-2,6-diaminopimelate) (EC 2.7.8.13), encoded by GSS_RS01275.
- UDP-N-acetyl-alpha-D-glucosamine(2-) + Undecaprenyl-diphospho-N-acetylmuramoyl-L-alanyl-D-glutamyl-meso-2,6-diaminopimeloyl-D-alanyl-D-alanine -> H+ + Undecaprenyl-diphospho-N-acetylmuramoyl-(N-acetylglucosamine)-L-ala-D-glu-meso-2,6-diaminopimeloyl-D-ala-D-ala + UDP in the cytoplasm. UDP-N-acetylglucosamine-N-acetylmuramyl-(pentapeptide)pyrophosphoryl-undecaprenol N-acetylglucosamine transferase (EC 2.4.1.227), no gene assigned.
- ATP + Ammonium + Undecaprenyl-diphospho-N-acetylmuramoyl-(N-acetylglucosamine)-L-ala-D-glu-meso-2,6-diaminopimeloyl-D-ala-D-ala -> ADP + H+ + phosphate + Undecaprenyl-diphospho-N-acetylmuramoyl-(N-acetylglucosamine)-L-alanyl-D-glutaminyl-meso-2,6-diaminopimeloyl-D-alanyl-D-alanine in the cytoplasm. glutamine synthetase (uaagmda) (EC 6.3.1.2), encoded by GSS_RS04395.
- Peptidoglycan polymer (n-1 subunits) + H+ + Undecaprenyl-diphospho-N-acetylmuramoyl-(N-acetylglucosamine)-L-ala-D-glu-meso-2,6-diaminopimeloyl-D-ala-D-ala -> Peptidoglycan polymer (n subunits) + CO2 + Undecaprenyl diphosphate in the cytoplasm. Peptidoglycan subunit synthesis, encoded by GSS_RS04720.
- H2O + Undecaprenyl diphosphate -> H+ + phosphate + Undecaprenyl phosphate in the cytoplasm. undecaprenyl-diphosphatase (EC 3.6.1.27), encoded by GSS_RS05945.
- Peptidoglycan polymer (n-1 subunits) + Prenol-45n teichoic acid-glucose substituted <-> glycerol teichoic acid (n=45), linked, glucose substituted + Undecaprenyl phosphate in the cytoplasm. Teichoic acid glucose substituted export, encoded by GSS_RS12765 and (GSS_RS06475 or GSS_RS08835).
- Peptidoglycan polymer (n-1 subunits) + Prenol-45n teichoic acid <-> glycerol teichoic acid (n=45), linked, unsubstituted + Undecaprenyl phosphate in the cytoplasm. Teichoic acid unsubstituted export, encoded by GSS_RS12765 and (GSS_RS08835 or GSS_RS06475).
- Prenol-45n teichoic acid + 45 UDPglucose <-> 45 H+ + Prenol-45n teichoic acid-glucose substituted + 45 UDP in the cytoplasm. Polyglycerol-phosphate alpha-glucosyltransferase, no gene assigned.
- Acetyl-CoA + D-Glucosamine 1-phosphate -> N-Acetyl-D-glucosamine 1-phosphate + CoA + H+ in the cytoplasm. glucosamine-1-phosphate N-acetyltransferase (EC 2.3.1.157), encoded by GSS_RS10345 and GSS_RS10345.
- ATP + Ammonium + Undecaprenyl-diphospho-N-acetylmuramoyl-(N-acetylglucosamine)-L-alanyl-D-glutamyl-L-lysyl-D-alanyl-D-alanine -> ADP + H+ + phosphate + Undecaprenyl-diphospho-N-acetylmuramoyl-(N-acetylglucosamine)-L-alanyl-D-glutaminyl-L-lysyl-D-alanyl-D-alanine in the cytoplasm. glutamine synthetase (uaaAgld) (EC 6.3.1.2), encoded by GSS_RS04395.
- ATP + Ammonium + Undecaprenyl-diphospho-N-acetylmuramoyl-(N-acetylglucosamine)-L-alanyl-gamma-D-glutamyl-L-lysyl-D-alanyl-D-alanine -> ADP + H+ + phosphate + Undecaprenyl-diphospho-N-acetylmuramoyl-(N-acetylglucosamine)-L-alanyl-D-isoglutaminyl-L-lysyl-D-alanyl-D-alanine in the cytoplasm. glutamine synthetase (uaaGgla) (EC 6.3.1.2), encoded by GSS_RS04395.
- Glycerol 3-phosphate + fa6coa,Iso-C16:0 CoA Isohexadecanoyl-CoA <-> 1-hexadecanoyl-sn-glycerol 3-phosphate + CoA in the cytoplasm. Hexadecanoyl(palmitoyl)-glycerol-3-phosphate O-acyltransferase, encoded by GSS_RS00205 and GSS_RS04295.
- 1,2-Diisoheptadecanoyl-sn-glycerol + UDPglucose <-> H+ + Monoglucosyl-1,2 diisoheptadecanoylglycerol + UDP in the cytoplasm. isoheptadecanoyl-UDP-glucosyltransferase (monoglucosyl), no gene assigned.
- Monoglucosyl-1,2 diisoheptadecanoylglycerol + UDPglucose <-> Diglucosyl-1,2 diisoheptadecanoylglycerol + H+ + UDP in the cytoplasm. isoheptadecanoyl-UDP-glucosyltransferase (diglucosyl), no gene assigned.
- 24 CDPglycerol + Diglucosyl-1,2 diisoheptadecanoylglycerol <-> 24 CMP + 24 H+ + Isoheptadecanoyllipoteichoic acid (n=24), linked, unsubstituted in the cytoplasm. isoheptadecanoyl-lipoteichoic acid synthesis (n=24), linked, unsubstituted (EC 2.7.8.12), encoded by GSS_RS14085 or GSS_RS08830 or GSS_RS06485.
- Isoheptadecanoyllipoteichoic acid (n=24), linked, unsubstituted + 24 UDPglucose <-> 24 H+ + Isoheptadecanoyllipoteichoic acid (n=24), linked, glucose substituted + 24 UDP in the cytoplasm. Isoheptadecanoyl-lipoteichoic acid synthesis n=24 linked glucose substituted, no gene assigned.
- 24 D-alanine + 24 ATP + Isoheptadecanoyllipoteichoic acid (n=24), linked, unsubstituted -> 24 AMP + 24 H2O + Isoheptadecanoyllipoteichoic acid (n=24), linked, D-alanine substituted + 24 Diphosphate in the cytoplasm. Isoheptadecanoyl-lipoteichoic acid synthesis n=24 unlinked D-alanine substituted, no gene assigned.
- Isoheptadecanoyllipoteichoic acid (n=24), linked, unsubstituted + 24 UDP-N-acetyl-alpha-D-glucosamine(2-) <-> 24 H+ + Isoheptadecanoyllipoteichoic acid (n=24), linked, N-acetyl-D-glucosamine + 24 UDP in the cytoplasm. isoheptadecanoyl-lipoteichoic acid synthesis (n=24), linked, N-acetylglucosamine substituted (EC 2.7.8.-), encoded by GSS_RS06450.
- D-Glucosamine 1-phosphate <-> D-Glucosamine 6-phosphate in the cytoplasm. phosphoglucosamine mutase (EC 5.4.2.10), encoded by GSS_RS07505 or GSS_RS07655.
- Glycerol 3-phosphate + Stearoyl-CoA (n-C18:0CoA) -> 1-octadecanoyl-sn-glycerol 3-phosphate + CoA in the cytoplasm. Stearoyl-glycerol-3-phosphate O-acyltransferase, encoded by GSS_RS00205 and GSS_RS04295.
- 1,2-Diacyl-sn-glycerol (dioctadecanoyl, n-C18:0) + UDPglucose -> H+ + Monoglucosyl-1,2 distearoylglycerol + UDP in the cytoplasm. Stearoyl-UDP-glucosyltransferase monoglucosyl, no gene assigned.
- Monoglucosyl-1,2 distearoylglycerol + UDPglucose -> Diglucosyl-1,2 distearoylglycerol + H+ + UDP in the cytoplasm. Stearoyl-UDP-glucosyltransferase diglucosyl, no gene assigned.
- 24 CDPglycerol + Diglucosyl-1,2 distearoylglycerol <-> 24 CMP + 24 H+ + Stearoyllipoteichoic acid (n=24), linked, unsubstituted in the cytoplasm. stearoyl-lipoteichoic acid synthesis (n=24), linked, unsubstituted (EC 2.7.8.12), encoded by GSS_RS08830 or GSS_RS14085 or GSS_RS06485.
- Stearoyllipoteichoic acid (n=24), linked, unsubstituted + 24 UDPglucose <-> 24 H+ + Stearoyllipoteichoic acid (n=24), linked, glucose substituted + 24 UDP in the cytoplasm. Stearoyl-lipoteichoic acsd synthesis n=24 linked glucose substituted, no gene assigned.
- 24 D-alanine + 24 ATP + Stearoyllipoteichoic acid (n=24), linked, unsubstituted -> 24 AMP + 24 H2O + 24 Diphosphate + Stearoyllipoteichoic acid (n=24), linked, D-alanine substituted in the cytoplasm. Stearoyl-lipoteichoic acid synthesis n=24 unlinked D-alanine substituted, no gene assigned.
- Stearoyllipoteichoic acid (n=24), linked, unsubstituted + 24 UDP-N-acetyl-alpha-D-glucosamine(2-) <-> 24 H+ + Stearoyllipoteichoic acid (n=24), linked, N-acetyl-D-glucosamine + 24 UDP in the cytoplasm. stearoyl-lipoteichoic acid synthesis (n=24), linked, N-acetylglucosamine substituted (EC 2.7.8.-), encoded by GSS_RS06450.
- Glycerol 3-phosphate + Tetradecanoyl-CoA (n-C14:0CoA) <-> 1-tetradecanoyl-sn-glycerol 3-phosphate + CoA in the cytoplasm. Tetradecanoyl-CoA(myristoyl)-glycerol-3-phosphate O-acyltransferase, encoded by GSS_RS00205 and GSS_RS04295.
- 24 CDPglycerol + Diglucosyl-1,2 dimyristoylglycerol <-> 24 CMP + 24 H+ + Myristoyllipoteichoic acid (n=24), linked, unsubstituted in the cytoplasm. myristoyl-lipoteichoic acid synthesis (n=24), linked, unsubstituted (EC 2.7.8.12), encoded by GSS_RS14085 or GSS_RS08830 or GSS_RS06485.
- Myristoyllipoteichoic acid (n=24), linked, unsubstituted + 24 UDP-N-acetyl-alpha-D-glucosamine(2-) <-> 24 H+ + Myristoyllipoteichoic acid (n=24), linked, N-acetyl-D-glucosamine + 24 UDP in the cytoplasm. myristoyl-lipoteichoic acid synthesis (n=24), linked, N-acetylglucosamine substituted (EC 2.7.8.-), encoded by GSS_RS06450.
- 24 CDPglycerol + Diglucosyl-1,2 dipalmitoylglycerol <-> 24 CMP + 24 H+ + Palmitoyllipoteichoic acid (n=24), linked, unsubstituted in the cytoplasm. palmitoyl-lipoteichoic acid synthesis (n=24), linked, unsubstituted (EC 2.7.8.12), encoded by GSS_RS06485 or GSS_RS14085 or GSS_RS08830.
- Palmitoyllipoteichoic acid (n=24), linked, unsubstituted + 24 UDP-N-acetyl-alpha-D-glucosamine(2-) <-> 24 H+ + Palmitoyllipoteichoic acid (n=24), linked, N-acetyl-D-glucosamine + 24 UDP in the cytoplasm. palmitoyl-lipoteichoic acid synthesis (n=24), linked, N-acetylglucosamine substituted (EC 2.7.8.-), encoded by GSS_RS06450.
- 24 CDPglycerol + Diglucosyl-1,2 dianteisopentadecanoylglycerol <-> Anteisopentadecanoyllipoteichoic acid (n=24), linked, unsubstituted + 24 CMP + 24 H+ in the cytoplasm. anteisopentadecanoyl-lipoteichoic acid synthesis (n=24), linked, unsubstituted (EC 2.7.8.12), encoded by GSS_RS06485 or GSS_RS14085 or GSS_RS08830.
- Anteisopentadecanoyllipoteichoic acid (n=24), linked, unsubstituted + 24 UDP-N-acetyl-alpha-D-glucosamine(2-) <-> Anteisopentadecanoyllipoteichoic acid (n=24), linked, N-acetyl-D-glucosamine + 24 H+ + 24 UDP in the cytoplasm. anteisopentadecanoyl-lipoteichoic acid synthesis (n=24), linked, N-acetylglucosamine substituted (EC 2.7.8.-), encoded by GSS_RS06450.
- 24 CDPglycerol + Diglucosyl-1,2 dianteisoheptadecanoylglycerol <-> Anteisoheptadecanoyllipoteichoic acid (n=24), linked, unsubstituted + 24 CMP + 24 H+ in the cytoplasm. anteisoheptadecanoyl-lipoteichoic acid synthesis (n=24), linked, unsubstituted (EC 2.7.8.12), encoded by GSS_RS08830 or GSS_RS14085 or GSS_RS06485.
- Anteisoheptadecanoyllipoteichoic acid (n=24), linked, unsubstituted + 24 UDPglucose <-> Anteisoheptadecanoyllipoteichoic acid (n=24), linked, glucose substituted + 24 H+ + 24 UDP in the cytoplasm. Anteisoheptadecanoyl-lipoteichoic acid synthesis n=24 linked glucose substituted, no gene assigned.
- Anteisoheptadecanoyllipoteichoic acid (n=24), linked, unsubstituted + 24 D-alanine + 24 ATP -> Anteisoheptadecanoyllipoteichoic acid (n=24), linked, D-alanine substituted + 24 AMP + 24 H2O + 24 Diphosphate in the cytoplasm. Anteisoheptadecanoyl-lipoteichoic acid synthesis n=24 unlinked D-alanine substituted, no gene assigned.
- Anteisoheptadecanoyllipoteichoic acid (n=24), linked, unsubstituted + 24 UDP-N-acetyl-alpha-D-glucosamine(2-) <-> Anteisoheptadecanoyllipoteichoic acid (n=24), linked, N-acetyl-D-glucosamine + 24 H+ + 24 UDP in the cytoplasm. anteisoheptadecanoyl-lipoteichoic acid synthesis (n=24), linked, N-acetylglucosamine substituted (EC 2.7.8.-), encoded by GSS_RS06450.
- 24 CDPglycerol + Diglucosyl-1,2 diisotetradecanoylglycerol <-> 24 CMP + 24 H+ + Isotetradecanoyllipoteichoic acid (n=24), linked, unsubstituted in the cytoplasm. isotetradecanoyl-lipoteichoic acid synthesis (n=24), linked, unsubstituted (EC 2.7.8.12), encoded by GSS_RS08830 or GSS_RS14085 or GSS_RS06485.
- Isotetradecanoyllipoteichoic acid (n=24), linked, unsubstituted + 24 UDP-N-acetyl-alpha-D-glucosamine(2-) <-> 24 H+ + Isotetradecanoyllipoteichoic acid (n=24), linked, N-acetyl-D-glucosamine + 24 UDP in the cytoplasm. isotetradecanoyl-lipoteichoic acid synthesis (n=24), linked, N-acetylglucosamine substituted (EC 2.7.8.-), encoded by GSS_RS06450.
- 24 CDPglycerol + Diglucosyl-1,2 diisopentadecanoylglycerol <-> 24 CMP + 24 H+ + Isopentadecanoyllipoteichoic acid (n=24), linked, unsubstituted in the cytoplasm. isopentadecanoyl-lipoteichoic acid synthesis (n=24), linked, unsubstituted (EC 2.7.8.12), encoded by GSS_RS06485 or GSS_RS08830 or GSS_RS14085.
- Isopentadecanoyllipoteichoic acid (n=24), linked, unsubstituted + 24 UDP-N-acetyl-alpha-D-glucosamine(2-) <-> 24 H+ + Isopentadecanoyllipoteichoic acid (n=24), linked, N-acetyl-D-glucosamine + 24 UDP in the cytoplasm. isopentadecanoyl-lipoteichoic acid synthesis (n=24), linked, N-acetylglucosamine substituted (EC 2.7.8.-), encoded by GSS_RS06450.
- 24 CDPglycerol + Diglucosyl-1,2 diisohexadecanoylglycerol <-> 24 CMP + 24 H+ + Isohexadecanoyllipoteichoic acid (n=24), linked, unsubstituted in the cytoplasm. isohexadecanoyl-lipoteichoic acid synthesis (n=24), linked, unsubstituted (EC 2.7.8.12), encoded by GSS_RS08830 or GSS_RS14085 or GSS_RS06485.
- Isohexadecanoyllipoteichoic acid (n=24), linked, unsubstituted + 24 UDP-N-acetyl-alpha-D-glucosamine(2-) <-> 24 H+ + Isohexadecanoyllipoteichoic acid (n=24), linked, N-acetyl-D-glucosamine + 24 UDP in the cytoplasm. isohexadecanoyl-lipoteichoic acid synthesis (n=24), linked, N-acetylglucosamine substituted (EC 2.7.8.-), encoded by GSS_RS06450.
- H+ + NADPH + UDP-N-acetyl-3-O-(1-carboxyvinyl)-D-glucosamine -> NADP+ + UDP-N-acetylmuramate in the cytoplasm. UDP-N-acetylenolpyruvoylglucosamine reductase (EC 1.1.1.158), no gene assigned.
- L-alanine + ATP + UDP-N-acetylmuramate -> ADP + H+ + phosphate + UDP-N-acetylmuramoyl-L-alanine in the cytoplasm. UDP-N-acetylmuramoyl-L-alanine synthetase (EC 6.3.2.8), encoded by GSS_RS04655.
- ATP + D-Glutamate + UDP-N-acetylmuramoyl-L-alanine -> ADP + H+ + phosphate + UDP-N-acetylmuramoyl-L-alanyl-D-glutamate in the cytoplasm. UDP-N-acetylmuramoyl-L-alanyl-D-glutamate synthetase (EC 6.3.2.9), encoded by GSS_RS01270.
- meso-2,6-Diaminoheptanedioate + ATP + UDP-N-acetylmuramoyl-L-alanyl-D-glutamate -> ADP + H+ + phosphate + UDP-N-acetylmuramoyl-L-alanyl-D-gamma-glutamyl-meso-2,6-diaminopimelate in the cytoplasm. UDP-N-acetylmuramoyl-L-alanyl-D-glutamyl-meso-2,6-diaminopimelate synthetase (EC 6.3.2.13), no gene assigned.
- D-Alanyl-D-alanine + ATP + UDP-N-acetylmuramoyl-L-alanyl-D-gamma-glutamyl-meso-2,6-diaminopimelate -> ADP + H+ + phosphate + UDP-N-acetylmuramoyl-L-alanyl-D-glutamyl-meso-2,6-diaminopimeloyl-D-alanyl-D-alanine in the cytoplasm. UDP-N-acetylmuramoyl-L-alanyl-D-glutamyl-meso-2,6-diaminopimeloyl-D-alanyl-D-alanine synthetase (EC 6.3.2.15), no gene assigned.
- Farnesyl diphosphate + 8 Isopentenyl diphosphate -> 8 Diphosphate + Undecaprenyl diphosphate in the cytoplasm. Undecaprenyl diphosphate synthase (EC 2.5.1.31), encoded by GSS_RS04205.

Genes: GSS_RS06450, GSS_RS06485, GSS_RS08830, GSS_RS14085, GSS_RS03885, GSS_RS08820, GSS_RS10345, GSS_RS04395, GSS_RS00205, GSS_RS04295, GSS_RS01275, GSS_RS04720, GSS_RS07505, GSS_RS07655, GSS_RS12765, GSS_RS08835, GSS_RS06475, GSS_RS01270, GSS_RS04655, GSS_RS05945, GSS_RS04205

Subsystem: Cell wall biosynthesis